Arabidopsis_lyrata_SEED_model (dengxiao01/model_contorl): Arginine and proline metabolism
Organism: Arabidopsis lyrata
25 reactions and 17 genes.
The model file names no subsystems; reactions are grouped by the subsystem or pathway that their identifiers have in BiGG, VMH, KEGG or MetaCyc, so a group may be only a fragment of its pathway.

- ATP + L-Glutamate ⇌ ADP + L-Glutamyl 5-phosphate in the cytosol_0. ATP:L-glutamate 5-phosphotransferase (EC 2.7.2.11), encoded by 952470 or 920957 or 485989 or 483012.
- NADP + Phosphate + L-Glutamate5-semialdehyde ⇌ NADPH + H+ + L-Glutamyl 5-phosphate in the cytosol_0. L glutamate 5 semialdehyde NADP plus 5 oxidoreductase phosphorylating (EC 1.2.1.41), encoded by 952470 or 920957 or 485989 or 483012.
- H2O + L-Arginine → Ornithine + Urea in the stroma_0. L-Arginine amidinohydrolase (EC 3.5.3.1), encoded by 489723 or 489781.
- Ornithine + Carbamoylphosphate ⇌ Phosphate + H+ + Citrulline in the stroma_0. Carbamoyl-phosphate:L-ornithine carbamoyltransferase (EC 2.1.3.3), encoded by 476678.
- L-Glutamate + N-Acetylornithine ⇌ Ornithine + N-Acetyl-L-glutamate in the stroma_0. N2-Acetyl-L-ornithine:L-glutamate N-acetyltransferase (EC 2.3.1.35), encoded by 482744.
- ATP + N-Acetyl-L-glutamate ⇌ ADP + n-acetylglutamyl-phosphate in the stroma_0. ATP:N-acetyl-L-glutamate 5-phosphotransferase (EC 2.7.2.8), encoded by 486205.
- NADP + Phosphate + 2-Acetamido-5-oxopentanoate ⇌ NADPH + H+ + n-acetylglutamyl-phosphate in the stroma_0. N acetyl L glutamate 5 semialdehyde NADP plus 5 oxidoreductase phosphrylating d0 (EC 1.2.1.38), encoded by 906386.
- H2O + L-Arginine → Ornithine + Urea in the mitochondria_0. L-Arginine amidinohydrolase (EC 3.5.3.1), encoded by 489723 or 489781.
- 2-Oxoglutarate + Ornithine ⇌ L-Glutamate + L-Glutamate5-semialdehyde in the mitochondria_0. Ornithine oxo glutarate aminotransferase m0 (EC 2.6.1.13), encoded by 494356.
- L-Glutamate5-semialdehyde → H2O + H+ + 1-Pyrroline-5-carboxylate in the mitochondria_0. L-glutamate 5-semialdehyde dehydratase (spontaneous), encoded by unknown gene.
- H2O + N-Acetylornithine ⇌ Acetate + Ornithine in the cytosol_0. N2-Acetyl-L-ornithine amidohydrolase (EC 3.5.1.14, 3.5.1.16), encoded by 493091.
- NAD + L-Proline ⇌ NADH + 2 H+ + 1-Pyrroline-5-carboxylate in the cytosol_0. L-Proline:NAD+ 5-oxidoreductase (EC 1.5.1.2), encoded by 893387.
- NADP + L-Proline ⇌ NADPH + 2 H+ + 1-Pyrroline-5-carboxylate in the cytosol_0. L-Proline:NADP+ 5-oxidoreductase (EC 1.5.1.2), encoded by 893387.
- NAD + L-Proline ⇌ NADH + 2 H+ + 1-Pyrroline-5-carboxylate in the stroma_0. L-Proline:NAD+ 5-oxidoreductase (EC 1.5.1.2), encoded by 893387.
- NADP + L-Proline ⇌ NADPH + 2 H+ + 1-Pyrroline-5-carboxylate in the stroma_0. L-Proline:NADP+ 5-oxidoreductase (EC 1.5.1.2), encoded by 893387.
- 2-Oxoglutarate + N-Acetylornithine ⇌ L-Glutamate + 2-Acetamido-5-oxopentanoate in the stroma_0. N2-Acetyl-L-ornithine:2-oxoglutarate aminotransferase (EC 2.6.1.11), encoded by 909652.
- ATP + L-Glutamate ⇌ ADP + L-Glutamyl 5-phosphate in the stroma_0. ATP:L-glutamate 5-phosphotransferase (EC 2.7.2.11), encoded by 952470 or 920957 or 485989 or 483012.
- NADP + Phosphate + L-Glutamate5-semialdehyde ⇌ NADPH + H+ + L-Glutamyl 5-phosphate in the stroma_0. L glutamate 5 semialdehyde NADP plus 5 oxidoreductase phosphorylating d0 (EC 1.2.1.41), encoded by 952470 or 920957 or 485989 or 483012.
- Acetyl-CoA + L-Glutamate → CoA + H+ + N-Acetyl-L-glutamate in the stroma_0. Acetyl-CoA:L-glutamate N-acetyltransferase (EC 2.3.1.1), encoded by 490852 or 482744 or 481154.
- L-Glutamate5-semialdehyde → H2O + H+ + 1-Pyrroline-5-carboxylate in the cytosol_0. L-glutamate 5-semialdehyde dehydratase (spontaneous), encoded by unknown gene.
- L-Glutamate5-semialdehyde → H2O + H+ + 1-Pyrroline-5-carboxylate in the stroma_0. L-glutamate 5-semialdehyde dehydratase (spontaneous), encoded by unknown gene.
- L-Glutamate5-semialdehyde → H2O + H+ + 1-Pyrroline-5-carboxylate in the vacuole_0. L-glutamate 5-semialdehyde dehydratase (spontaneous), encoded by unknown gene.
- L-Glutamate5-semialdehyde → H2O + H+ + 1-Pyrroline-5-carboxylate in the peroxisome_0. L-glutamate 5-semialdehyde dehydratase (spontaneous), encoded by unknown gene.
- 3 NADPH + 4 O2 + 2 L-Arginine + H+ → 4 H2O + 3 NADP + 2 Citrulline + 2 NO in the stroma_0. L-Arginine,NADPH:oxygen oxidoreductase (nitric-oxide-forming) (EC 1.14.13.39), encoded by 485109.
- 3 NADPH + 4 O2 + 2 L-Arginine + H+ → 4 H2O + 3 NADP + 2 Citrulline + 2 NO in the mitochondria_0. L-Arginine,NADPH:oxygen oxidoreductase (nitric-oxide-forming) (EC 1.14.13.39), encoded by 485109.